One subsystem of Gut microbiome atlas model msp_0467, a genome-scale metabolic model of Firmicutes bacterium CAG:94 (metagenomic species pangenome msp_0467): 9 reactions.
The model file names no subsystems; reactions are grouped by the subsystem or pathway that their identifiers have in BiGG, VMH, KEGG or MetaCyc, so a group may be only a fragment of its pathway.

1. Oxalosuccinate:NADP+ oxidoreductase (decarboxylating), EC 1.1.1.42
   H+ + Oxalosuccinate => CO2 + 2-Oxoglutarate  (cytosol)

2. 2-oxoglutarate:ferredoxin oxidoreductase (decarboxylating), EC 1.2.7.3
   CoA + 2-Oxoglutarate + 2 Oxidizedferredoxin => CO2 + 2 H+ + Succinyl-CoA + 2 Reducedferredoxin  (cytosol)

3. Pyruvate:carbon-dioxide ligase (ADP-forming), EC 6.4.1.1
   ATP + Pyruvate + H2CO3 <=> ADP + Phosphate + Oxaloacetate + H+  (cytosol)

4. Citrate oxaloacetate-lyase ((pro-3S)-CH2COO- -> acetyl-CoA), EC 2.3.3.1, 2.3.3.3, 4.1.3.7
   H2O + Acetyl-CoA + Oxaloacetate => CoA + H+ + Citrate  (cytosol)

5. citrate hydro-lyase, EC 4.2.1.3, 4.2.1.4
   Citrate <=> H2O + cis-Aconitate  (cytosol)

6. isocitrate hydro-lyase, EC 4.2.1.3
   Isocitrate <=> H2O + cis-Aconitate  (cytosol)

7. (S)-Malate hydro-lyase, EC 4.2.1.2
   L-Malate <=> H2O + Fumarate  (cytosol)

8. Succinate:ubiquinone oxidoreductase, EC 1.3.5.1
   Succinate + Q <=> Fumarate + QH2  (cytosol)

9. Isocitrate:NADP+ oxidoreductase (decarboxylating), EC 1.1.1.42
   NADPH + H+ + Oxalosuccinate => NADP + Isocitrate  (cytosol)

Subsystem: Citrate cycle (TCA cycle)